De Novo Triacylglycerol Biosynthesis TG(18:2(9Z,12Z)/22:1(13Z)/20:4(8Z,11Z,14Z,17Z)) (SMP0024273, PW025148)

Organism: Homo sapiens
Category: Metabolite Pathway / Metabolic

Summary:
A triglyceride (TG, triacylglycerol, TAG, or triacylglyceride) is an ester derived from glycerol and three fatty acids. Triglycerides are the main constituents of body fat in humans and other animals, as well as vegetable fat. They are also present in the blood to enable the bidirectional transference of adipose fat and blood glucose from the liver, and are a major component of human skin oils. (Wikipedia) De novo biosynthesis of triglycerides is also known as the phosphatidic acid pathway, and it is mainly associated with the liver and adipose tissue. All membrane-localized enzymes are coloured dark green in the image. First, dihydroxyacetone phosphate (or glycerone phosphate) from glycolysis is used by the cytosolic enzyme glycerol-3-phosphate dehydrogenase [NAD(+)] to synthesize sn-glycerol 3-phosphate. Second, the mitochondrial outer membrane enzyme glycerol-3-phosphate acyltransferase esterifies an acyl-group to the sn-1 position of sn-glycerol 3-phosphate to form 1-acyl-sn-glycerol 3-phosphate (lysophosphatidic acid or LPA). The next three steps are localized to the endoplasmic reticulum membrane. The enzyme 1-acyl-sn-glycerol-3-phosphate acyltransferase converts LPA into phosphatidic acid (1,2-diacyl-sn-glycerol 3-phosphate) by esterifying an acyl-group to the sn-2 position of the glycerol backbone. Next, magnesium-dependent phosphatidate phosphatase catalyzes the conversion of phosphatidic acid into diacylglycerol. Last, the enzyme diacylglycerol O-acyltransferase synthesizes triacylglycerol from diacylglycerol and a fatty acyl-CoA.

Proteins:
Glycerol-3-phosphate acyltransferase 1, mitochondrial (GPAM, Q9HCL2); Glycerol-3-phosphate dehydrogenase [NAD(+)], cytoplasmic (GPD1, P21695); 1-acyl-sn-glycerol-3-phosphate acyltransferase alpha (AGPAT1, Q99943); Diacylglycerol O-acyltransferase 1 (DGAT1, O75907); Phosphatidate phosphatase LPIN1 (LPIN1, Q14693)

Metabolites:
Coenzyme A; DG(18:2(9Z,12Z)/22:1(13Z)/0:0); Dihydroxyacetone phosphate; Eicosatetraenoyl-CoA; Erucoyl-CoA; Glycerol 3-phosphate; Hydrogen Ion; LPA(18:2(9Z,12Z)/0:0); Linoleoyl-CoA; NAD; NADH; PA(18:2(9Z,12Z)/22:1(13Z)); Phosphate; TG(18:2(9Z,12Z)/22:1(13Z)/20:4(8Z,11Z,14Z,17Z)); Water

Reactions and transport:
1. NADH + Dihydroxyacetone phosphate + Hydrogen Ion => NAD + Glycerol 3-phosphate; catalysed by Glycerol-3-phosphate dehydrogenase [NAD(+)], cytoplasmic (GPD1)
2. Linoleoyl-CoA + Glycerol 3-phosphate => Coenzyme A + LPA(18:2(9Z,12Z)/0:0); catalysed by Glycerol-3-phosphate acyltransferase 1, mitochondrial (GPAM)
3. LPA(18:2(9Z,12Z)/0:0) + Erucoyl-CoA => Coenzyme A + PA(18:2(9Z,12Z)/22:1(13Z)); catalysed by 1-acyl-sn-glycerol-3-phosphate acyltransferase alpha (AGPAT1)
4. Water + PA(18:2(9Z,12Z)/22:1(13Z)) => DG(18:2(9Z,12Z)/22:1(13Z)/0:0) + Phosphate; catalysed by Phosphatidate phosphatase LPIN1 (LPIN1)
5. DG(18:2(9Z,12Z)/22:1(13Z)/0:0) + Eicosatetraenoyl-CoA => Coenzyme A + TG(18:2(9Z,12Z)/22:1(13Z)/20:4(8Z,11Z,14Z,17Z)); catalysed by Diacylglycerol O-acyltransferase 1 (DGAT1)

Linked pathways:
Glycolysis via Dihydroxyacetone phosphate

References:
PMID 18238778, PMID 21873652, PMID 16214399, PMID 8944226, PMID 24549054, PMID 7772607, PMID 14702039, PMID 17974005